One subsystem of SRR9222232.asm1 (Gibbons-Lab/2021_microbiome_course_data), a genome-scale metabolic model of an organism or community that the file does not name: 11 reactions and 12 genes.
The model file names no subsystems; reactions are grouped by the subsystem or pathway that their identifiers have in BiGG, VMH, KEGG or MetaCyc, so a group may be only a fragment of its pathway.

reaction | equation | compartment | EC | gene rule | PMID
Alanine glyoxylate aminotransferase  irreversible | L-Alanine + Glyoxylate <-> Glycine + Pyruvate | cytosol | 2.6.1.44 | k79_60_74 | -
Glycine hydroxymethyltransferase, reversible | L-Serine + 5,6,7,8-Tetrahydrofolate <-> Glycine + H2O + 5,10-Methylenetetrahydrofolate | cytosol | 2.1.2.1 | k79_56_27 | -
(S)-alpha-hydroxyglutarate dehydrogenase | (S)-2-Hydroxyglutarate + NAD+ <-> 2-Oxoglutarate + H+ + NADH | cytosol | 1.1.1.272, 1.1.1.399 | - | -
Glycerate kinase | ATP + (R)-Glycerate -> D-Glycerate 2-phosphate + ADP + H+ | cytosol | 2.7.1.165, 2.7.1.31 | k79_13_11 | -
Phosphoglycerate dehydrogenase | 3-Phospho-D-glycerate + NAD+ -> 3-Phosphohydroxypyruvate + H+ + NADH | cytosol | 1.1.1.95 | k79_57_10 | -
Phosphoserine transaminase | 3-Phosphohydroxypyruvate + L-Glutamate -> 2-Oxoglutarate + O-Phospho-L-serine | cytosol | 2.6.1.52 | k79_60_74 | -
Phosphoserine phosphatase (L-serine) | H2O + O-Phospho-L-serine -> Phosphate + L-Serine | cytosol | 3.1.3.3 | k79_111_106 or k79_121_3 or k79_140_39 or k79_60_39 | -
L-serine deaminase | L-Serine -> Ammonium + Pyruvate | cytosol | 4.3.1.15, 4.3.1.17, 4.3.1.19 | k79_111_15 or k79_136_41 | -
Sarcosine oxidase | H2O + O2 + Sarcosine -> Formaldehyde + Glycine + Hydrogen peroxide | cytosol | 1.5.3.1 | k79_85_15 | -
D-serine deaminase | D-Serine -> Ammonium + Pyruvate | cytosol | 4.3.1.18 | k79_136_41 | -
L-threonine dehydrogenase | NAD+ + L-Threonine -> L-2-Amino-3-oxobutanoate + H+ + NADH | cytosol | 1.1.1.103 | k79_140_67 | -

Subsystem: Glycine and Serine Metabolism